Organism: Saccharomyces cerevisiae
Category: Metabolite Pathway / Metabolic

## Description
The biosynthesis of cardiolipin (CL) begins in the endoplasmic reticulum. Glycerone phosphate interacts with an NADPH resulting in the release of NADP and glycerol 3-phosphate. Glycerol 3-phosphate reacts with glycerol-3-phosphate O-acyltransferase resulting in the release of 1-acyl-sn-glycerol 3-phosphate (lysophosphatidic acid or LysoPA). The resulting compound reacts with an acyl-CoA via lysophosphatidate acyltransferase, resulting in the release of a phosphatidic acid (PA or 1,2-diacyl-sn-glycerol 3-phosphate). Phosphatidic acid is transported to the mitochondrial outer membrane. Once in, it gets transported into the mitochondrial inner membrane. The phosphatidic acid reacts with cytidine triphosphate through a phosphatidate cytidyltransferase resulting in the release of a CDP-diacylglycerol (CDP-DG). The resulting compound reacts with a glycerol 3-phosphate through a CDP-diacylglycerol-glycerol-3-phosphate 3-phosphatidyltransferase resulting in the release of cytidine monophosphate and phosphatidylglycerophosphate (PGP). PGP reacts with phosphatidylglycerophosphatase GEP4 resulting in the release of phosphatidylglycerol (PG). PG reacts with a CDP-DG through a cardiolipin synthase resulting in the release of CL and cytidine monophosphate. Cardiolipin remodelling begins with the removal of an acyl chain to form 1-monolysocardiolipin (1-MLCL) via the lipase Cld1p. This is followed by the enzyme Taz1p transferring an acyl chain from a phospholipid (e.g. phosphatidylcholine) to reform cardiolipin.

## Proteins
Glycerol-3-phosphate O-acyltransferase 2 (GPT2, P36148); Glycerol-3-phosphate O-acyltransferase 1 (SCT1, P32784); acyl-CoA:lyso-phospholipid acyltransferase (ALE1, Q08548); Probable 1-acyl-sn-glycerol-3-phosphate acyltransferase (SLC1, P33333); Lipase 4 (TGL4, P36165); Lysophosphatidic acid:oleoyl-CoA acyltransferase 1 (LOA1, Q06508); Lipase 5 (TGL5, Q12043); CDP-diacylglycerol--glycerol-3-phosphate 3-phosphatidyltransferase (PGS1, P25578); Phosphatidate cytidylyltransferase, mitochondrial (TAM41, P53230); Phosphatidylglycerophosphatase GEP4, mitochondrial (GEP4, P38812); Protein UPS1, mitochondrial (UPS1, Q05776); Mitochondrial distribution and morphology protein 34 (MDM34, P53083); Phosphatidate cytidylyltransferase (CDS1, P38221); Mitochondrial distribution and morphology protein 35 (MDM35, O60200); Maintenance of mitochondrial morphology protein 1 (MMM1, P41800); Mitochondrial distribution and morphology protein 10 (MDM10, P18409); Mitochondrial distribution and morphology protein 12 (MDM12, Q92328); Cardiolipin synthase (CMP-forming) (CRD1, Q07560); lipase Cldp1 (CENPK1137D_3078, N1P9W4); transacylase Taz1p (CENPK1137D_1833, N1NWI7)

## Metabolites
(2E)-Hexadecenoyl-CoA; 1-MLCL(0:0/16:0/16:0/16:0); 1-palmitoylglycerol 3-phosphate; 2-MLCL(16:0/16:0/16:0/0:0); CDP-DG(14:1(11Z)/15:1(11Z)); CDP-DG(20:0/23:1(9Z)); CL(14:1(11Z)/15:1(11Z)/20:0/23:1(9Z)); Coenzyme A; Cytidine monophosphate; Cytidine triphosphate; Glycerol 3-phosphate; Glycerone phosphate; Hydrogen Ion; NADP; NADPH; PA(14:1(11Z)/15:1(11Z)); PG(16:0/16:0); PGP(16:0/16:0); Palmityl-CoA; Phosphate; Pyrophosphate; Water

## Steps
1. Hydrogen Ion + Glycerone phosphate + NADPH => NADP + Glycerol 3-phosphate
2. (2E)-Hexadecenoyl-CoA + Glycerol 3-phosphate => Coenzyme A + 1-palmitoylglycerol 3-phosphate; catalyst: Glycerol-3-phosphate O-acyltransferase (GPT2, SCT1)
3. Palmityl-CoA + 1-palmitoylglycerol 3-phosphate => Coenzyme A + PA(14:1(11Z)/15:1(11Z)); catalyst: oleoyl-CoA: lysophosphatidate acyltransferase (LOA1, ALE1, TGL4, SLC1, TGL5)
4. Transport: PA(14:1(11Z)/15:1(11Z)) [Mitochondrial Outer Membrane] => PA(14:1(11Z)/15:1(11Z)) [Inner Membrane]; transporter: Ups1/Mdm35p heterodimer (UPS1, MDM35)
5. Transport: PA(14:1(11Z)/15:1(11Z)) [Endoplasmic Reticulum] => PA(14:1(11Z)/15:1(11Z)) [Mitochondrial Outer Membrane]; transporter: ERMES COMPLEX (MMM1, MDM12, MDM10, MDM34)
6. PA(14:1(11Z)/15:1(11Z)) + Cytidine triphosphate + Hydrogen Ion => CDP-DG(14:1(11Z)/15:1(11Z)) + Pyrophosphate; catalyst: Phosphatidate cytidylyltransferase (CDS1, TAM41); EC 2.7.7.41
7. CDP-DG(14:1(11Z)/15:1(11Z)) + Glycerol 3-phosphate => Cytidine monophosphate + PGP(16:0/16:0) + Hydrogen Ion; catalyst: CDP-diacylglycerol--glycerol-3-phosphate 3-phosphatidyltransferase (PGS1); EC 2.7.8.5
8. Water + PGP(16:0/16:0) => PG(16:0/16:0) + Phosphate; catalyst: Phosphatidylglycerophosphatase GEP4, mitochondrial (GEP4); EC 3.1.3.27
9. PG(16:0/16:0) + CDP-DG(20:0/23:1(9Z)) => Cytidine monophosphate + Hydrogen Ion + CL(14:1(11Z)/15:1(11Z)/20:0/23:1(9Z)); catalyst: Cardiolipin synthase (CMP-forming) (CRD1); EC 2.7.8.41
10. CL(14:1(11Z)/15:1(11Z)/20:0/23:1(9Z)) => CL(14:1(11Z)/15:1(11Z)/20:0/23:1(9Z)) (the change is not specified)
11. CL(14:1(11Z)/15:1(11Z)/20:0/23:1(9Z)) => 1-MLCL(0:0/16:0/16:0/16:0); catalyst: lipase Cldp1 (CENPK1137D_3078)
12. 1-MLCL(0:0/16:0/16:0/16:0) => 2-MLCL(16:0/16:0/16:0/0:0)
13. 2-MLCL(16:0/16:0/16:0/0:0) => 2-MLCL(16:0/16:0/16:0/0:0) (the change is not specified)
14. 2-MLCL(16:0/16:0/16:0/0:0) => CL(14:1(11Z)/15:1(11Z)/20:0/23:1(9Z)); catalyst: transacylase Taz1p (CENPK1137D_1833)

## References
PMID 8196651, PMID 7961476, PMID 15210723, PMID 7476212, PMID 8789261, PMID 9169874, PMID 11544256, PMID 8196765, PMID 24374639, PMID 7608137, PMID 1332308, PMID 8972579, PMID 8203164

Pathway: Cardiolipin Biosynthesis CL(14:1(11Z)/15:1(11Z)/20:0/23:1(9Z)) (SMP0009017, PW009875)